pyruvate fermentation to ethanol III in an organism or community that the file does not name
Subsystem of filtered-Reactions.tbl (DriesClose/Validation-PaRMMoSaHN), a genome-scale metabolic model of an organism or community that the file does not name. It holds 17 reactions and 5 genes.

1. Ethanol:NAD+ oxidoreductase, EC 1.1.1.1
   NAD + Ethanol ⇌ H+ + NADH + Acetaldehyde  (cytosol)
   Genes: MAHDIM_12250

2. Glycerol:NAD+ oxidoreductase, EC 1.1.1.1
   NAD + Glycerol ⇌ H+ + NADH + D-Glyceraldehyde  (cytosol)
   Genes: MAHDIM_01965 or MAHDIM_02315 or MAHDIM_07010 or MAHDIM_10890 or MAHDIM_12250

3. Retinol:NAD+ oxidoreductase, EC 1.1.1.1
   NAD + Retinol ⇌ H+ + NADH + Retinal  (cytosol)
   Genes: MAHDIM_12250

4. Propane-1,3-diol:NAD+ 1-oxidoreductase, EC 1.1.1.1
   H+ + NADH + Propanal ⇌ NAD + Optal  (cytosol)
   Genes: MAHDIM_12250

5. Phenylethylalcohol:NAD+ oxidoreductase, EC 1.1.1.1
   NAD + 2-phenylethanol ⇌ H+ + NADH + alpha-Tolualdehyde  (cytosol)
   Genes: MAHDIM_12250

6. 4-Hydroxyphenylethanol:NAD+ oxidoreductase, EC 1.1.1.1
   NAD + Tyrosol ⇌ H+ + NADH + 4-Hydroxyphenylacetaldehyde  (cytosol)
   Genes: MAHDIM_12250

7. rxn03282, EC 1.1.1.1
   NAD + 5beta-Cholestane-3alpha,7alpha,26-triol ⇌ H+ + NADH + 3alpha,7alpha-Dihydroxy-5beta-cholestan-26-al  (cytosol)
   Genes: MAHDIM_12250

8. 3,4-Dihydroxyphenylethyleneglycol:NAD+ oxidoreductase, EC 1.1.1.1
   NAD + 3,4-Dihydroxyphenylethyleneglycol ⇌ H+ + NADH + 3,4-Dihydroxymandelaldehyde  (cytosol)
   Genes: MAHDIM_12250

9. 3-Methylbutanol:NAD(P) oxidoreductase, EC 1.1.1.1
   NAD + Isoamyl alcohol ⇌ H+ + NADH + 3-Methylbutanal  (cytosol)
   Genes: MAHDIM_12250

10. 1-hydroxymethylnaphthalene:NAD+ oxidoreductase, EC 1.1.1.1
   NAD + 1-Naphthalenemethanol ⇌ H+ + NADH + 1-Naphthaldehyde  (cytosol)
   Genes: MAHDIM_12250

11. (2-naphthyl)methanol:NAD+ oxidoreductase, EC 1.1.1.1
   NAD + (2-Naphthyl)methanol ⇌ H+ + NADH + 2-Naphthaldehyde  (cytosol)
   Genes: MAHDIM_12250

12. Trichloroethanol:NAD+ oxidoreductase, EC 1.1.1.1
   H+ + NADH + Chloral hydrate → H2O + NAD + Trichloroethanol  (cytosol)
   Genes: MAHDIM_12250

13. alcophosphamide:NAD+ oxidoreductase, EC 1.1.1.1
   H+ + NADH + Aldophosphamide ⇌ NAD + Alcophosphamide  (cytosol)
   Genes: MAHDIM_12250

14. 2-phenyl-1,3-propanediol monocarbamate:NAD+ oxidoreductase, EC 1.1.1.1
   NAD + 2-Phenyl-1,3-propanediol monocarbamate ⇌ H+ + NADH + 3-Carbamoyl-2-phenylpropionaldehyde  (cytosol)
   Genes: MAHDIM_12250

15. 4-hydroxy-5-phenyltetrahydro-1,3-oxazin-2-one:NAD+ oxidoreductase, EC 1.1.1.1
   NAD + 4-Hydroxy-5-phenyltetrahydro-1,3-oxazin-2-one ⇌ H+ + NADH + 5-Phenyl-1,3-oxazinane-2,4-dione  (cytosol)
   Genes: MAHDIM_12250

16. trans-3-Chloro-2-propene-1-ol:NAD+ oxidoreductase, EC 1.1.1.1
   NAD + trans-3-Chloro-2-propene-1-ol ⇌ H+ + NADH + 3-Chloroallyl aldehyde  (cytosol)
   Genes: MAHDIM_12250

17. cis-3-Chloro-2-propene-1-ol:NAD+ oxidoreductase, EC 1.1.1.1
   NAD + cis-3-Chloro-2-propene-1-ol ⇌ H+ + NADH + cis-3-Chloroallyl aldehyde  (cytosol)
   Genes: MAHDIM_12250